Organism: Homo sapiens
Category: Metabolite Pathway / Metabolic

Description
A triglyceride (TG, triacylglycerol, TAG, or triacylglyceride) is an ester derived from glycerol and three fatty acids. Triglycerides are the main constituents of body fat in humans and other animals, as well as vegetable fat. They are also present in the blood to enable the bidirectional transference of adipose fat and blood glucose from the liver, and are a major component of human skin oils. (Wikipedia) De novo biosynthesis of triglycerides is also known as the phosphatidic acid pathway, and it is mainly associated with the liver and adipose tissue. All membrane-localized enzymes are coloured dark green in the image. First, dihydroxyacetone phosphate (or glycerone phosphate) from glycolysis is used by the cytosolic enzyme glycerol-3-phosphate dehydrogenase [NAD(+)] to synthesize sn-glycerol 3-phosphate. Second, the mitochondrial outer membrane enzyme glycerol-3-phosphate acyltransferase esterifies an acyl-group to the sn-1 position of sn-glycerol 3-phosphate to form 1-acyl-sn-glycerol 3-phosphate (lysophosphatidic acid or LPA). The next three steps are localized to the endoplasmic reticulum membrane. The enzyme 1-acyl-sn-glycerol-3-phosphate acyltransferase converts LPA into phosphatidic acid (1,2-diacyl-sn-glycerol 3-phosphate) by esterifying an acyl-group to the sn-2 position of the glycerol backbone. Next, magnesium-dependent phosphatidate phosphatase catalyzes the conversion of phosphatidic acid into diacylglycerol. Last, the enzyme diacylglycerol O-acyltransferase synthesizes triacylglycerol from diacylglycerol and a fatty acyl-CoA.

Reactions
1. NADH + Dihydroxyacetone phosphate + Hydrogen Ion => NAD + Glycerol 3-phosphate; catalyst: Glycerol-3-phosphate dehydrogenase [NAD(+)], cytoplasmic (GPD1)
2. Docosanoyl-CoA + Glycerol 3-phosphate => Coenzyme A + LPA(22:0/0:0); catalyst: Glycerol-3-phosphate acyltransferase 1, mitochondrial (GPAM)
3. Clupanodonoyl-CoA + LPA(22:0/0:0) => Coenzyme A + PA(22:0/22:5(7Z,10Z,13Z,16Z,19Z)); catalyst: 1-acyl-sn-glycerol-3-phosphate acyltransferase alpha (AGPAT1)
4. Water + PA(22:0/22:5(7Z,10Z,13Z,16Z,19Z)) => DG(22:0/22:5(7Z,10Z,13Z,16Z,19Z)/0:0) + Phosphate; catalyst: Phosphatidate phosphatase LPIN1 (LPIN1)
5. DG(22:0/22:5(7Z,10Z,13Z,16Z,19Z)/0:0) + Erucoyl-CoA => Coenzyme A + TG(22:0/22:5(7Z,10Z,13Z,16Z,19Z)/22:1(13Z)); catalyst: Diacylglycerol O-acyltransferase 1 (DGAT1)

Linked pathways
Glycolysis via Dihydroxyacetone phosphate

Proteins
Glycerol-3-phosphate acyltransferase 1, mitochondrial (GPAM, Q9HCL2); Glycerol-3-phosphate dehydrogenase [NAD(+)], cytoplasmic (GPD1, P21695); 1-acyl-sn-glycerol-3-phosphate acyltransferase alpha (AGPAT1, Q99943); Diacylglycerol O-acyltransferase 1 (DGAT1, O75907); Phosphatidate phosphatase LPIN1 (LPIN1, Q14693)

Metabolites
Clupanodonoyl-CoA; Coenzyme A; DG(22:0/22:5(7Z,10Z,13Z,16Z,19Z)/0:0); Dihydroxyacetone phosphate; Docosanoyl-CoA; Erucoyl-CoA; Glycerol 3-phosphate; Hydrogen Ion; LPA(22:0/0:0); NAD; NADH; PA(22:0/22:5(7Z,10Z,13Z,16Z,19Z)); Phosphate; TG(22:0/22:5(7Z,10Z,13Z,16Z,19Z)/22:1(13Z)); Water

References
PMID 18238778, PMID 21873652, PMID 16214399, PMID 8944226, PMID 24549054, PMID 7772607, PMID 14702039, PMID 17974005

Pathway: De Novo Triacylglycerol Biosynthesis TG(22:0/22:5(7Z,10Z,13Z,16Z,19Z)/22:1(13Z)) (SMP0020036, PW020911)